A KEGG organism pathway
Organism: Paenibacillus vortex (Prokaryotes > Bacteria > Bacilli > Paenibacillus) (part 2 of 2)
Genes are placed on KEGG's reference pathway by orthology. The organism may not use every step.

## Further reactions
- Pyruvate <=> Acetyl-CoA. Pyruvate + CoA + NAD+ <=> Acetyl-CoA + CO2 + NADH + H+ (R00209, EC 1.2.1.104). Catalysed by pyruvate dehydrogenase E1 component subunit alpha: PVOR_14594; pyruvate dehydrogenase E1 component subunit beta: PVOR_14599; dihydrolipoyl dehydrogenase: PVOR_13139, PVOR_14609; pyruvate dehydrogenase E2 component (dihydrolipoyllysine-residue acetyltransferase): PVOR_14604.
- 4-Coumarate <=> 4-Hydroxystyrene. 4-Coumarate <=> 4-Hydroxystyrene + CO2 (R02952, EC 4.1.1.102). Catalysed by flavin prenyltransferase: PVOR_13524.
- Dopamine <=> 3,4-Dihydroxyphenylacetaldehyde. Dopamine + H2O + Oxygen <=> 3,4-Dihydroxyphenylacetaldehyde + Ammonia + Hydrogen peroxide (R04300, EC 1.4.3.4). Catalysed by monoamine oxidase: PVOR_05790.
- L-Tyrosine <=> 3-(4-Hydroxyphenyl)pyruvate. L-Tyrosine + 2-Oxoglutarate <=> 3-(4-Hydroxyphenyl)pyruvate + L-Glutamate (R00734, EC 2.6.1.9). Catalysed by histidinol-phosphate aminotransferase: PVOR_13599, PVOR_17699.
- Dimethylallyl diphosphate <=> tRNA containing 6-isopentenyladenosine. Dimethylallyl diphosphate + tRNA adenine <=> Diphosphate + tRNA containing 6-isopentenyladenosine (R01122, EC 2.5.1.75). Catalysed by tRNA dimethylallyltransferase: PVOR_14344.
- Dimethylallyl diphosphate <=> 1-Hydroxy-2-methyl-2-butenyl 4-diphosphate. Dimethylallyl diphosphate + 2 Oxidized ferredoxin + H2O <=> 1-Hydroxy-2-methyl-2-butenyl 4-diphosphate + 2 Reduced ferredoxin + 2 H+ (R08210, EC 1.17.7.4). Catalysed by 4-hydroxy-3-methylbut-2-en-1-yl diphosphate reductase: ispH.
- Chorismate <=> 3-[(1-Carboxyvinyl)oxy]benzoate. Chorismate <=> 3-[(1-Carboxyvinyl)oxy]benzoate + H2O (R10666, EC 4.2.1.151). Catalysed by chorismate dehydratase: PVOR_13529.
- 3-[(1-Carboxyvinyl)oxy]benzoate <=> 6-Amino-6-deoxyfutalosine. S-Adenosyl-L-methionine + 3-[(1-Carboxyvinyl)oxy]benzoate + H2O <=> 6-Amino-6-deoxyfutalosine + L-Methionine + HCO3- (R10667, EC 2.5.1.120). Catalysed by aminodeoxyfutalosine synthase: PVOR_29504.
- Dehypoxanthine futalosine <=> Cyclic dehypoxanthine futalosine. Dehypoxanthine futalosine + S-Adenosyl-L-methionine <=> Cyclic dehypoxanthine futalosine + 5'-Deoxyadenosine + L-Methionine (R08588, EC 1.21.98.1). Catalysed by cyclic dehypoxanthinyl futalosine synthase: PVOR_27370.
- Cyclic dehypoxanthine futalosine <=> 1,4-Dihydroxy-6-naphthoate. Cyclic dehypoxanthine futalosine <=> 1,4-Dihydroxy-6-naphthoate + Glycerone (R08589, EC 4.1.99.29). Catalysed by 5,8-dihydroxy-2-naphthoate synthase: PVOR_08975.
- Menaquinone <=> Menaquinol. Menaquinone + H+ + NADH <=> Menaquinol + NAD+ (R02964, EC 1.6.5.2). Catalysed by NAD(P)H dehydrogenase (quinone): PVOR_00335; NAD(P)H dehydrogenase (quinone): PVOR_26308.
- Futalosine <=> Dehypoxanthine futalosine. Futalosine + H2O <=> Dehypoxanthine futalosine + Hypoxanthine (R08587, EC 3.2.2.26). Catalysed by futalosine hydrolase: PVOR_08980.
- Isochorismate <=> (2S,3S)-2,3-Dihydro-2,3-dihydroxybenzoate. Isochorismate + H2O <=> (2S,3S)-2,3-Dihydro-2,3-dihydroxybenzoate + Pyruvate (R03037, EC 3.3.2.1). Catalysed by bifunctional isochorismate lyase / aryl carrier protein: PVOR_24574.
- (2S,3S)-2,3-Dihydro-2,3-dihydroxybenzoate <=> 2,3-Dihydroxybenzoate. (2S,3S)-2,3-Dihydro-2,3-dihydroxybenzoate + NAD+ <=> 2,3-Dihydroxybenzoate + NADH + H+ (R01505, EC 1.3.1.28). Catalysed by 2,3-dihydro-2,3-dihydroxybenzoate dehydrogenase: PVOR_24589.
- 2,3-Dihydroxybenzoate <=> Enterochelin. 6 ATP + 3 2,3-Dihydroxybenzoate + 3 L-Serine <=> Enterochelin + 6 AMP + 6 Diphosphate (R07644, EC 6.3.2.14). Catalysed by bifunctional isochorismate lyase / aryl carrier protein: PVOR_24574; 2,3-dihydroxybenzoate---[aryl-carrier protein] ligase: PVOR_24579.
- Phylloquinol <=> Phylloquinone. Phylloquinone + NADH + H+ <=> Phylloquinol + NAD+ (R03816, EC 1.6.5.2). Catalysed by NAD(P)H dehydrogenase (quinone): PVOR_00335; NAD(P)H dehydrogenase (quinone): PVOR_26308.
- 2-Oxoglutarate <=> Succinyl-CoA. 2-Oxoglutarate + CoA + NAD+ <=> Succinyl-CoA + CO2 + NADH + H+ (R08549, EC 1.2.1.105). Catalysed by 2-oxoglutarate dehydrogenase E1 component: PVOR_21874; dihydrolipoyl dehydrogenase: PVOR_13139, PVOR_14609; 2-oxoglutarate dehydrogenase E2 component (dihydrolipoamide succinyltransferase): PVOR_21869.
- L-Glutamate <=> 2-Oxoglutarate. 2 L-Glutamate + NADP+ <=> L-Glutamine + 2-Oxoglutarate + NADPH + H+ (R00114, EC 1.4.1.13). Catalysed by glutamate synthase (NADPH) large chain: PVOR_28944; glutamate synthase (NADPH) small chain: PVOR_14624.
- L-Glutamate <=> L-Glutamyl 5-phosphate. ATP + L-Glutamate <=> ADP + L-Glutamyl 5-phosphate (R00239, EC 2.7.2.11). Catalysed by glutamate 5-kinase: PVOR_13869.
- L-Glutamate <=> N-Acetyl-L-glutamate. Acetyl-CoA + L-Glutamate <=> CoA + N-Acetyl-L-glutamate (R00259, EC 2.3.1.1). Catalysed by amino-acid N-acetyltransferase: PVOR_10874; glutamate N-acetyltransferase / amino-acid N-acetyltransferase: PVOR_31699.
- N-Acetyl-L-glutamate <=> N-Acetyl-L-glutamate 5-phosphate. ATP + N-Acetyl-L-glutamate <=> ADP + N-Acetyl-L-glutamate 5-phosphate (R02649, EC 2.7.2.8). Catalysed by acetylglutamate kinase: PVOR_31694.
- L-Glutamate + L-Aspartate 4-semialdehyde <=> 2-Oxoglutarate + L-2,4-Diaminobutanoate (R06977, EC 2.6.1.76). Catalysed by diaminobutyrate-2-oxoglutarate transaminase: PVOR_30653.
- Uroporphyrinogen I <=> Coproporphyrinogen I. Uroporphyrinogen I <=> Coproporphyrinogen I + 4 CO2 (R04972, EC 4.1.1.37). Catalysed by uroporphyrinogen decarboxylase: PVOR_24859.
- Coproporphyrinogen III <=> Coproporphyrin III. Coproporphyrinogen III + 3 Oxygen <=> Coproporphyrin III + 3 Hydrogen peroxide (R04178, EC 1.3.3.15). Catalysed by protoporphyrinogen/coproporphyrinogen III oxidase: PVOR_20664.
- Protoporphyrin <=> Magnesium protoporphyrin. ATP + Protoporphyrin + Magnesium cation + H2O <=> ADP + Orthophosphate + Magnesium protoporphyrin + 2 H+ (R03877, EC 6.6.1.1). Catalysed by magnesium chelatase subunit D: PVOR_17039; magnesium chelatase subunit I: PVOR_17044.
- Heme <=> Heme O. Heme + H2O + trans,trans-Farnesyl diphosphate <=> Heme O + Diphosphate (R07411, EC 2.5.1.141). Catalysed by heme o synthase: PVOR_12315, PVOR_29609.
- Heme O <=> Heme A. Heme O + H2O + 2 Acceptor <=> Heme A + 2 Reduced acceptor (R07412, EC 1.17.99.9). Catalysed by heme a synthase: PVOR_12290, PVOR_29549.
- Heme <=> 5-Oxo-delta-bilirubin. Heme + 5 Reduced acceptor + 4 Oxygen <=> 5-Oxo-delta-bilirubin + Fe2+ + Formaldehyde + 5 Acceptor + 4 H2O (R10468, EC 1.14.99.48). Catalysed by heme oxygenase (staphylobilin-producing): PVOR_00360.
- 3-Phospho-D-glycerate <=> 3-Phospho-D-glyceroyl phosphate. ATP + 3-Phospho-D-glycerate <=> ADP + 3-Phospho-D-glyceroyl phosphate (R01512, EC 2.7.2.3). Catalysed by phosphoglycerate kinase: PVOR_03230.
- 3-Phospho-D-glycerate <=> 3-Phosphonooxypyruvate. 3-Phospho-D-glycerate + NAD+ <=> 3-Phosphonooxypyruvate + NADH + H+ (R01513, EC 1.1.1.95). Catalysed by D-3-phosphoglycerate dehydrogenase / 2-oxoglutarate reductase: PVOR_13364.
- L-Serine <=> Pyruvate. L-Serine <=> Pyruvate + Ammonia (R00220, EC 4.3.1.17, 4.3.1.19). Catalysed by L-serine dehydratase: PVOR_04883, PVOR_04888; threonine dehydratase: PVOR_07140.
- L-Serine <=> O-Phospho-L-serine. O-Phospho-L-serine + H2O <=> L-Serine + Orthophosphate (R00582, EC 3.1.3.3). Catalysed by phosphoserine phosphatase: PVOR_14429.
- O-Phospho-L-serine <=> 3-Phosphonooxypyruvate. O-Phospho-L-serine + 2-Oxoglutarate <=> 3-Phosphonooxypyruvate + L-Glutamate (R04173, EC 2.6.1.52). Catalysed by phosphoserine aminotransferase: PVOR_27230.
- L-Cystathionine <=> L-Homocysteine. L-Cystathionine + H2O <=> L-Homocysteine + Ammonia + Pyruvate (R01286, EC 4.4.1.13). Catalysed by cysteine-S-conjugate beta-lyase: PVOR_27375; cysteine-S-conjugate beta-lyase: PVOR_09100.
- L-Homocysteine <=> L-Methionine. 5-Methyltetrahydrofolate + L-Homocysteine <=> Tetrahydrofolate + L-Methionine (R00946, EC 2.1.1.13). Catalysed by 5-methyltetrahydrofolate--homocysteine methyltransferase: PVOR_14444; methionine synthase / methylenetetrahydrofolate reductase (NADH): PVOR_12145.
- 2-(2'-Methylthio)ethylmalic acid <=> 3-(2'-Methylthio)ethylmalic acid (R08620, EC 4.2.1.170). Catalysed by 3-isopropylmalate/(R)-2-methylmalate dehydratase large subunit: PVOR_13894.
- 2-Oxo-5-methylthiopentanoic acid <=> Homomethionine. 2-Oxo-5-methylthiopentanoic acid + L-Amino acid <=> Homomethionine + 2-Oxo acid (R08622, EC 2.6.1.-). Catalysed by branched-chain amino acid aminotransferase: PVOR_00770, PVOR_09904.
- L-Homocysteine <=> L-Methionine. 5-Methyltetrahydropteroyltri-L-glutamate + L-Homocysteine <=> Tetrahydropteroyltri-L-glutamate + L-Methionine (R04405, EC 2.1.1.14). Catalysed by 5-methyltetrahydropteroyltriglutamate--homocysteine methyltransferase: PVOR_15814, PVOR_18534.
- D-Glycerate <=> 2-Phospho-D-glycerate. D-Glycerate + ATP <=> 2-Phospho-D-glycerate + ADP (R08572, EC 2.7.1.165). Catalysed by glycerate 2-kinase: PVOR_00585, PVOR_08335.
- 2-Phospho-D-glycerate <=> Phosphoenolpyruvate. 2-Phospho-D-glycerate <=> Phosphoenolpyruvate + H2O (R00658, EC 4.2.1.11). Catalysed by enolase 1/2/3: PVOR_03245.
- 2-Phospho-D-glycerate <=> 3-Phospho-D-glycerate (R01518, EC 5.4.2.11, 5.4.2.12). Catalysed by 2,3-bisphosphoglycerate-dependent phosphoglycerate mutase: PVOR_07695, PVOR_19699, PVOR_23434; 2,3-bisphosphoglycerate-independent phosphoglycerate mutase: PVOR_03240.
- Ammonia <=> L-Glutamine. L-Glutamine + H2O <=> L-Glutamate + Ammonia (R00256, EC 3.5.1.2, 6.3.5.5). Catalysed by glutaminase: PVOR_15949; carbamoyl-phosphate synthase large subunit: PVOR_11509; phosphoribosylformylglycinamidine synthase subunit PurQ / glutaminase: PVOR_07010.
- L-Proline <=> (S)-1-Pyrroline-5-carboxylate. L-Proline + NAD+ <=> (S)-1-Pyrroline-5-carboxylate + NADH + H+ (R01248, EC 1.5.1.2). Catalysed by pyrroline-5-carboxylate reductase: PVOR_13859.
- L-Proline <=> (S)-1-Pyrroline-5-carboxylate. L-Proline + NADP+ <=> (S)-1-Pyrroline-5-carboxylate + NADPH + H+ (R01251, EC 1.5.1.2). Catalysed by pyrroline-5-carboxylate reductase: PVOR_13859.
- L-Proline <=> (S)-1-Pyrroline-5-carboxylate. L-Proline + Quinone <=> (S)-1-Pyrroline-5-carboxylate + Hydroquinone (R01253, EC 1.5.5.2). Catalysed by proline dehydrogenase: PVOR_26123.
- ATP + Glycerol <=> ADP + sn-Glycerol 3-phosphate (R00847, EC 2.7.1.30). Catalysed by glycerol kinase: PVOR_23319.
- Links Glycerol and Glycerone. Glycerol + NAD+ <=> Glycerone + NADH + H+ (R01034, EC 1.1.1.6). Catalysed by glycerol dehydrogenase: gldA (PVOR_18434).
- Links D-Glyceraldehyde and D-Glycerate. D-Glyceraldehyde + NAD+ + H2O <=> D-Glycerate + NADH + H+ (R01752, EC 1.2.1.3). Catalysed by aldehyde dehydrogenase (NAD+): PVOR_29349.
- Links Triacylglycerol and 1,2-Diacyl-sn-glycerol. Triacylglycerol + H2O <=> 1,2-Diacyl-sn-glycerol + Fatty acid (R02250, EC 3.1.1.3). Catalysed by triacylglycerol lipase: PVOR_24224.
- CDP-diacylglycerol <=> Phosphatidylserine. CDP-diacylglycerol + L-Serine <=> CMP + Phosphatidylserine (R01800, EC 2.7.8.8). Catalysed by CDP-diacylglycerol---serine O-phosphatidyltransferase: PVOR_31294.
- Phosphatidylserine <=> Phosphatidylethanolamine. Phosphatidylserine <=> Phosphatidylethanolamine + CO2 (R02055, EC 4.1.1.65). Catalysed by phosphatidylserine decarboxylase: PVOR_29239.
- Phosphatidate <=> CDP-diacylglycerol. CTP + Phosphatidate <=> Diphosphate + CDP-diacylglycerol (R01799, EC 2.7.7.41). Catalysed by phosphatidate cytidylyltransferase: PVOR_01225, PVOR_22554.
- Phosphatidate <=> 1-Acyl-sn-glycerol 3-phosphate. Phosphatidate + CoA <=> 1-Acyl-sn-glycerol 3-phosphate + Acyl-CoA (R02241, EC 2.3.1.51). Catalysed by 1-acyl-sn-glycerol-3-phosphate acyltransferase: PVOR_13429.
- 1,2-Diacyl-sn-glycerol <=> Phosphatidate. ATP + 1,2-Diacyl-sn-glycerol <=> ADP + Phosphatidate (R02240, EC 2.7.1.107). Catalysed by diacylglycerol kinase (ATP): PVOR_07245.
- ADP <=> ATP. ATP + NDP <=> ADP + Nucleoside triphosphate (R00331, EC 2.7.4.6). Catalysed by nucleoside-diphosphate kinase: PVOR_13539.
- L-Ornithine <=> L-Glutamate 5-semialdehyde. L-Ornithine + 2-Oxoglutarate <=> L-Glutamate 5-semialdehyde + L-Glutamate (R00667, EC 2.6.1.13). Catalysed by ornithine--oxo-acid transaminase: PVOR_12445.
- L-Glutamate 5-semialdehyde <=> L-Glutamyl 5-phosphate. L-Glutamate 5-semialdehyde + Orthophosphate + NADP+ <=> L-Glutamyl 5-phosphate + NADPH + H+ (R03313, EC 1.2.1.41). Catalysed by glutamate-5-semialdehyde dehydrogenase: proA (PVOR_13864).
- N-Acetyl-L-glutamate 5-semialdehyde <=> N-Acetyl-L-glutamate 5-phosphate. N-Acetyl-L-glutamate 5-semialdehyde + Orthophosphate + NADP+ <=> N-Acetyl-L-glutamate 5-phosphate + NADPH + H+ (R03443, EC 1.2.1.38). Catalysed by N-acetyl-gamma-glutamyl-phosphate reductase: PVOR_31704.
- sn-Glycerol 3-phosphate <=> Glycerone phosphate. sn-Glycerol 3-phosphate + NAD+ <=> Glycerone phosphate + NADH + H+ (R00842, EC 1.1.1.94). Catalysed by glycerol-3-phosphate dehydrogenase (NAD(P)+): PVOR_13449.
- sn-Glycerol 3-phosphate <=> Glycerone phosphate. sn-Glycerol 3-phosphate + NADP+ <=> Glycerone phosphate + NADPH + H+ (R00844, EC 1.1.1.94). Catalysed by glycerol-3-phosphate dehydrogenase (NAD(P)+): PVOR_13449.
- sn-Glycerol 3-phosphate <=> Glycerone phosphate. sn-Glycerol 3-phosphate + FAD <=> Glycerone phosphate + FADH2 (R00848, EC 1.1.5.3). Catalysed by glycerol-3-phosphate dehydrogenase: PVOR_23314, PVOR_25036.
- sn-Glycerol 3-phosphate <=> 1-Acyl-sn-glycerol 3-phosphate. Acyl phosphate + sn-Glycerol 3-phosphate <=> 1-Acyl-sn-glycerol 3-phosphate + Orthophosphate (R12241, EC 2.3.1.275). Catalysed by acyl phosphate:glycerol-3-phosphate acyltransferase: PVOR_13444.
- D-Ribulose 5-phosphate <=> D-Xylulose 5-phosphate (R01529, EC 5.1.3.1). Catalysed by ribulose-phosphate 3-epimerase: PVOR_12220.
- 2-Polyprenyl-6-methoxy-1,4-benzoquinone <=> 2-Polyprenyl-3-methyl-6-methoxy-1,4-benzoquinone. 2-Polyprenyl-6-methoxy-1,4-benzoquinone + S-Adenosyl-L-methionine <=> 2-Polyprenyl-3-methyl-6-methoxy-1,4-benzoquinone + S-Adenosyl-L-homocysteine (R08774). Catalysed by demethylmenaquinone methyltransferase / 2-methoxy-6-polyprenyl-1,4-benzoquinol methylase: PVOR_13514.
- D-Fructose 6-phosphate <=> D-Fructose 1,6-bisphosphate. ATP + D-Fructose 6-phosphate <=> ADP + D-Fructose 1,6-bisphosphate (R00756, EC 2.7.1.11). Catalysed by 6-phosphofructokinase 1: PVOR_24779.
- D-Fructose 1,6-bisphosphate <=> Glycerone phosphate + D-Glyceraldehyde 3-phosphate (R01068, EC 4.1.2.13). Catalysed by fructose-bisphosphate aldolase, class II: PVOR_02761.
- D-Glyceraldehyde 3-phosphate <=> Glycerone phosphate (R01015, EC 5.3.1.1). Catalysed by triosephosphate isomerase (TIM): PVOR_03235.
- D-Glyceraldehyde 3-phosphate <=> 3-Phospho-D-glyceroyl phosphate. D-Glyceraldehyde 3-phosphate + Orthophosphate + NAD+ <=> 3-Phospho-D-glyceroyl phosphate + NADH + H+ (R01061, EC 1.2.1.12, 1.2.1.59). Catalysed by glyceraldehyde 3-phosphate dehydrogenase (phosphorylating): PVOR_03225; glyceraldehyde-3-phosphate dehydrogenase (NAD(P)+) (phosphorylating): PVOR_26103.
- D-Glyceraldehyde 3-phosphate <=> 3-Phospho-D-glyceroyl phosphate. D-Glyceraldehyde 3-phosphate + Orthophosphate + NADP+ <=> 3-Phospho-D-glyceroyl phosphate + NADPH + H+ (R01063, EC 1.2.1.59). Catalysed by glyceraldehyde-3-phosphate dehydrogenase (NAD(P)+) (phosphorylating): PVOR_26103.
- D-Glyceraldehyde 3-phosphate + D-Fructose 6-phosphate <=> D-Erythrose 4-phosphate + D-Xylulose 5-phosphate. D-Fructose 6-phosphate + D-Glyceraldehyde 3-phosphate <=> D-Erythrose 4-phosphate + D-Xylulose 5-phosphate (R01067, EC 2.2.1.1). Catalysed by transketolase: PVOR_28034.
- D-Glyceraldehyde 3-phosphate + Sedoheptulose 7-phosphate <=> D-Xylulose 5-phosphate + D-Ribose 5-phosphate. Sedoheptulose 7-phosphate + D-Glyceraldehyde 3-phosphate <=> D-Ribose 5-phosphate + D-Xylulose 5-phosphate (R01641, EC 2.2.1.1). Catalysed by transketolase: PVOR_28034.
- D-Ribose 5-phosphate <=> 5-Phospho-alpha-D-ribose 1-diphosphate. ATP + D-Ribose 5-phosphate <=> AMP + 5-Phospho-alpha-D-ribose 1-diphosphate (R01049, EC 2.7.6.1). Catalysed by ribose-phosphate pyrophosphokinase: PVOR_02321, PVOR_02910.
- D-Ribose 5-phosphate <=> D-Ribulose 5-phosphate (R01056, EC 5.3.1.6). Catalysed by ribose 5-phosphate isomerase A: PVOR_23139; ribose 5-phosphate isomerase B: PVOR_32056.
- D-Fructose 6-phosphate <=> D-Fructose 1,6-bisphosphate. D-Fructose 1,6-bisphosphate + H2O <=> D-Fructose 6-phosphate + Orthophosphate (R00762, EC 3.1.3.11). Catalysed by fructose-1,6-bisphosphatase II: glpX (PVOR_27130).
- L-2-Aminoadipate <=> 2-Oxoadipate. L-2-Aminoadipate + 2-Oxoglutarate <=> 2-Oxoadipate + L-Glutamate (R01939, EC 2.6.1.39). Catalysed by 2-aminoadipate transaminase: PVOR_27185.
- 2-Oxoadipate <=> Glutaryl-CoA. 2-Oxoadipate + CoA + NAD+ <=> Glutaryl-CoA + CO2 + NADH + H+ (R01933, EC 1.2.1.-). Catalysed by dihydrolipoyl dehydrogenase: PVOR_13139, PVOR_14609; 2-oxoglutarate dehydrogenase E2 component (dihydrolipoamide succinyltransferase): PVOR_21869.
- Deacetylcephalosporin C <=> Cephalosporin C. Cephalosporin C + H2O <=> Deacetylcephalosporin C + Acetate (R03062, EC 3.1.1.41). Catalysed by cephalosporin-C deacetylase: PVOR_10634.
- Indole <=> L-Tryptophan. L-Serine + Indole <=> L-Tryptophan + H2O (R00674, EC 4.2.1.20). Catalysed by tryptophan synthase alpha chain: PVOR_13594; tryptophan synthase beta chain: PVOR_13589.
- S-Adenosyl-L-methionine <=> S-Adenosylmethioninamine. S-Adenosyl-L-methionine + H+ <=> S-Adenosylmethioninamine + CO2 (R00178, EC 4.1.1.50). Catalysed by S-adenosylmethionine decarboxylase: PVOR_09670, PVOR_27739.
- meso-2,6-Diaminoheptanedioate <=> L-2-Amino-6-oxoheptanedioate. meso-2,6-Diaminoheptanedioate + NADP+ + H2O <=> L-2-Amino-6-oxoheptanedioate + Ammonia + NADPH + H+ (R02755, EC 1.4.1.16). Catalysed by diaminopimelate dehydrogenase: PVOR_26810.
- L-Arginine <=> Urea + L-Ornithine. L-Arginine + H2O <=> L-Ornithine + Urea (R00551, EC 3.5.3.1). Catalysed by arginase: PVOR_12450.
- L-Arginine <=> Agmatine. L-Arginine <=> Agmatine + CO2 (R00566, EC 4.1.1.19). Catalysed by arginine decarboxylase: PVOR_11910.
- Agmatine <=> Putrescine. Agmatine + H2O <=> Putrescine + Urea (R01157, EC 3.5.3.11). Catalysed by agmatinase: PVOR_02686.
- Prephenate <=> 3-(4-Hydroxyphenyl)pyruvate. Prephenate + NAD+ <=> 3-(4-Hydroxyphenyl)pyruvate + CO2 + NADH + H+ (R01728, EC 1.3.1.12). Catalysed by prephenate dehydrogenase: PVOR_13604.
- Isocitrate <=> Oxalosuccinate. Isocitrate + NADP+ <=> Oxalosuccinate + NADPH + H+ (R01899, EC 1.1.1.42). Catalysed by isocitrate dehydrogenase: PVOR_26463.
- Oxalosuccinate <=> 2-Oxoglutarate. Oxalosuccinate <=> 2-Oxoglutarate + CO2 (R00268, EC 1.1.1.42). Catalysed by isocitrate dehydrogenase: PVOR_26463.
- (S)-Malate <=> Oxaloacetate. (S)-Malate + Quinone <=> Oxaloacetate + Hydroquinone (R00361, EC 1.1.5.4). Catalysed by malate dehydrogenase (quinone): PVOR_01305.
- (S)-Malate <=> Fumarate. (S)-Malate <=> Fumarate + H2O (R01082, EC 4.2.1.2). Catalysed by fumarate hydratase, class II: fumC (PVOR_00295).
- D-Glucose 1-phosphate <=> alpha-D-Glucose 6-phosphate (R00959, EC 5.4.2.2). Catalysed by phosphoglucomutase: PVOR_05218, PVOR_31919.
- alpha-D-Glucose 6-phosphate <=> beta-D-Glucose 6-phosphate (R02739, EC 5.3.1.9). Catalysed by glucose-6-phosphate isomerase: PVOR_28014.
- beta-D-Glucose 6-phosphate <=> D-Glucono-1,5-lactone 6-phosphate. beta-D-Glucose 6-phosphate + NADP+ <=> D-Glucono-1,5-lactone 6-phosphate + NADPH + H+ (R02736, EC 1.1.1.363, 1.1.1.49). Catalysed by glucose-6-phosphate 1-dehydrogenase: PVOR_29734.
- D-Glucono-1,5-lactone 6-phosphate <=> 6-Phospho-D-gluconate. D-Glucono-1,5-lactone 6-phosphate + H2O <=> 6-Phospho-D-gluconate (R02035, EC 3.1.1.31). Catalysed by 6-phosphogluconolactonase: PVOR_05508, PVOR_21859.
- 6-Phospho-D-gluconate <=> D-Ribulose 5-phosphate. 6-Phospho-D-gluconate + NADP+ <=> D-Ribulose 5-phosphate + CO2 + NADPH + H+ (R01528, EC 1.1.1.44). Catalysed by 6-phosphogluconate dehydrogenase: PVOR_02100, PVOR_11925.
- 6-Phospho-D-gluconate <=> D-Ribulose 5-phosphate. 6-Phospho-D-gluconate + NAD+ <=> D-Ribulose 5-phosphate + CO2 + NADH + H+ (R10221, EC 1.1.1.343). Catalysed by 6-phosphogluconate dehydrogenase: PVOR_02100, PVOR_11925.
- beta-D-Glucose 6-phosphate <=> D-Glucono-1,5-lactone 6-phosphate. beta-D-Glucose 6-phosphate + NAD+ <=> D-Glucono-1,5-lactone 6-phosphate + NADH + H+ (R10907, EC 1.1.1.363). Catalysed by glucose-6-phosphate 1-dehydrogenase: PVOR_29734.
- alpha-D-Glucose 6-phosphate <=> beta-D-Fructose 6-phosphate (R02740, EC 5.3.1.9). Catalysed by glucose-6-phosphate isomerase: PVOR_28014.
- alpha-D-Glucose 6-phosphate <=> D-Fructose 6-phosphate (R13199, EC 5.3.1.9). Catalysed by glucose-6-phosphate isomerase: PVOR_28014.
- D-Glucose 1-phosphate <=> D-Glucose 6-phosphate (R08639, EC 5.4.2.2). Catalysed by phosphoglucomutase: PVOR_05218, PVOR_31919.
- D-Glucose 6-phosphate <=> D-Glucose. ATP + D-Glucose <=> ADP + D-Glucose 6-phosphate (R00299, EC 2.7.1.2). Catalysed by glucokinase: PVOR_03120, PVOR_09070, PVOR_21119.
- D-Gluconic acid <=> 6-Phospho-D-gluconate. ATP + D-Gluconic acid <=> ADP + 6-Phospho-D-gluconate (R01737, EC 2.7.1.12). Catalysed by gluconokinase: PVOR_02115.
- D-Glucose 6-phosphate <=> D-Fructose 6-phosphate (R00771, EC 5.3.1.9). Catalysed by glucose-6-phosphate isomerase: PVOR_28014.
- 1D-myo-Inositol 3-phosphate <=> myo-Inositol. 1D-myo-Inositol 3-phosphate + H2O <=> myo-Inositol + Orthophosphate (R01187, EC 3.1.3.25). Catalysed by myo-inositol-1(or 4)-monophosphatase: PVOR_06670.
- myo-Inositol <=> 2,4,6/3,5-Pentahydroxycyclohexanone. myo-Inositol + NAD+ <=> 2,4,6/3,5-Pentahydroxycyclohexanone + NADH + H+ (R01183, EC 1.1.1.18). Catalysed by myo-inositol 2-dehydrogenase / D-chiro-inositol 1-dehydrogenase: PVOR_12400, PVOR_23349.
- Starch <=> D-Glucose 1-phosphate. Starch + Orthophosphate <=> Amylose + D-Glucose 1-phosphate (R02111, EC 2.4.1.1). Catalysed by glycogen phosphorylase: PVOR_09545; pullulanase: PVOR_03963, PVOR_10284, PVOR_21689.
- Starch <=> Maltose + Dextrin. Starch <=> Dextrin + Maltose (R02112, EC 3.2.1.1, 3.2.1.133). Catalysed by alpha-amylase: PVOR_05373; cyclomaltodextrinase / maltogenic alpha-amylase / neopullulanase: PVOR_05443, PVOR_14704.
- Maltodextrin <=> Maltose. Maltodextrin + H2O <=> Maltose (R11262, EC 3.2.1.1, 3.2.1.133). Catalysed by alpha-amylase: PVOR_05373; cyclomaltodextrinase / maltogenic alpha-amylase / neopullulanase: PVOR_05443, PVOR_14704.
- alpha,alpha-Trehalose <=> D-Glucose. alpha,alpha-Trehalose + Orthophosphate <=> D-Glucose + beta-D-Glucose 1-phosphate (R02727, EC 2.4.1.64). Catalysed by alpha,alpha-trehalose phosphorylase: PVOR_04698.
- L-Homoserine <=> O-Succinyl-L-homoserine. Succinyl-CoA + L-Homoserine <=> CoA + O-Succinyl-L-homoserine (R01777, EC 2.3.1.46). Catalysed by homoserine O-acetyltransferase/O-succinyltransferase: PVOR_17539; homoserine O-succinyltransferase/O-acetyltransferase: PVOR_27385.
- O-Succinyl-L-homoserine <=> Succinate + L-Cystathionine. O-Succinyl-L-homoserine + L-Cysteine <=> L-Cystathionine + Succinate (R03260, EC 2.5.1.48). Catalysed by cystathionine gamma-synthase: PVOR_27380.
- Succinate <=> Succinyl-CoA. ATP + Succinate + CoA <=> ADP + Orthophosphate + Succinyl-CoA (R00405, EC 6.2.1.5). Catalysed by succinyl-CoA synthetase alpha subunit: PVOR_22819; succinyl-CoA synthetase beta subunit: PVOR_22824.
- Succinate <=> Fumarate. Quinone + Succinate <=> Hydroquinone + Fumarate (R02164, EC 1.3.5.1). Catalysed by succinate dehydrogenase flavoprotein subunit: sdhA (PVOR_29369); succinate dehydrogenase iron-sulfur subunit: sdhB (PVOR_29364); succinate dehydrogenase cytochrome b subunit: PVOR_29374.
- L-Threonine <=> 2-Oxobutanoate. L-Threonine <=> 2-Oxobutanoate + Ammonia (R00996, EC 4.3.1.19). Catalysed by threonine dehydratase: PVOR_07140.
- Penicillin <=> Penicilloic acid. Penicillin + H2O <=> Penicilloic acid (R06363, EC 3.5.2.6). Catalysed by beta-lactamase class A: PVOR_01085.
- Fe-coproporphyrin III <=> Coproporphyrin III. Fe-coproporphyrin III + 2 H+ <=> Coproporphyrin III + Fe2+ (R11329, EC 4.99.1.9). Catalysed by protoporphyrin/coproporphyrin ferrochelatase: PVOR_24854.
- Aminofructose 6-phosphate <=> Iminoerythrose 4-phosphate. Aminofructose 6-phosphate + D-Ribose 5-phosphate <=> Iminoerythrose 4-phosphate + Sedoheptulose 7-phosphate (R06590, EC 2.2.1.1). Catalysed by transketolase: PVOR_28034.
- AMP <=> ADP. ATP + AMP <=> 2 ADP (R00127, EC 2.7.4.3). Catalysed by adenylate kinase: PVOR_31029.
- IMP <=> 1-(5'-Phosphoribosyl)-5-formamido-4-imidazolecarboxamide. IMP + H2O <=> 1-(5'-Phosphoribosyl)-5-formamido-4-imidazolecarboxamide (R01127, EC 3.5.4.10). Catalysed by phosphoribosylaminoimidazolecarboxamide formyltransferase / IMP cyclohydrolase: PVOR_07035.
- IMP <=> Xanthosine 5'-phosphate. IMP + NAD+ + H2O <=> Xanthosine 5'-phosphate + NADH + H+ (R01130, EC 1.1.1.205). Catalysed by IMP dehydrogenase: PVOR_02521.
- Xanthosine 5'-phosphate <=> Xanthine. Xanthosine 5'-phosphate + Diphosphate <=> Xanthine + 5-Phospho-alpha-D-ribose 1-diphosphate (R02142, EC 2.4.2.22, 2.4.2.8). Catalysed by hypoxanthine phosphoribosyltransferase: PVOR_02421; xanthine phosphoribosyltransferase: PVOR_05925, PVOR_24499.
- Xanthosine <=> Xanthine. Xanthosine + Orthophosphate <=> Xanthine + alpha-D-Ribose 1-phosphate (R02297, EC 2.4.2.1). Catalysed by purine-nucleoside phosphorylase: PVOR_13214; purine-nucleoside phosphorylase: PVOR_30518; purine/pyrimidine-nucleoside phosphorylase: PVOR_28029.
- L-Asparagine <=> L-Aspartate. L-Asparagine + H2O <=> L-Aspartate + Ammonia (R00485, EC 3.5.1.1). Catalysed by L-asparaginase: PVOR_05083.
- Sulfate <=> Adenylyl sulfate. ATP + Sulfate <=> Diphosphate + Adenylyl sulfate (R00529, EC 2.7.7.4). Catalysed by sulfate adenylyltransferase: PVOR_30954.
- L-Asparagine <=> L-Aspartate. ATP + L-Aspartate + L-Glutamine + H2O <=> AMP + Diphosphate + L-Asparagine + L-Glutamate (R00578, EC 6.3.5.4). Catalysed by asparagine synthase (glutamine-hydrolysing): PVOR_09570, PVOR_30203.
- (S)-Lactate <=> Pyruvate. (S)-Lactate + NAD+ <=> Pyruvate + NADH + H+ (R00703, EC 1.1.1.27). Catalysed by L-lactate dehydrogenase: PVOR_19614.
- Ethanol <=> Acetaldehyde. Ethanol + NAD+ <=> Acetaldehyde + NADH + H+ (R00754, EC 1.1.1.1). Catalysed by S-(hydroxymethyl)glutathione dehydrogenase / alcohol dehydrogenase: PVOR_14994, PVOR_17009, PVOR_25783.
- 5-Phosphoribosylamine <=> 5-Phospho-alpha-D-ribose 1-diphosphate. 5-Phosphoribosylamine + Diphosphate + L-Glutamate <=> L-Glutamine + 5-Phospho-alpha-D-ribose 1-diphosphate + H2O (R01072, EC 2.4.2.14). Catalysed by amidophosphoribosyltransferase: PVOR_07020.
- L-Leucine <=> 4-Methyl-2-oxopentanoate. L-Leucine + 2-Oxoglutarate <=> 4-Methyl-2-oxopentanoate + L-Glutamate (R01090, EC 2.6.1.42). Catalysed by branched-chain amino acid aminotransferase: PVOR_00770, PVOR_09904.
- Butanoyl-CoA <=> Crotonoyl-CoA. Butanoyl-CoA + NAD+ <=> Crotonoyl-CoA + NADH + H+ (R01171, EC 1.3.1.44). Catalysed by enoyl-[acyl-carrier protein] reductase / trans-2-enoyl-CoA reductase (NAD+): PVOR_26875.
- alpha-D-Glucose <=> beta-D-Glucose (R01602, EC 5.1.3.3). Catalysed by aldose 1-epimerase: PVOR_23309, PVOR_26213, PVOR_29629.
- beta-D-Glucose <=> beta-D-Glucose 6-phosphate. ATP + beta-D-Glucose <=> ADP + beta-D-Glucose 6-phosphate (R01600, EC 2.7.1.2). Catalysed by glucokinase: PVOR_03120, PVOR_09070, PVOR_21119.
- Apo-[acyl-carrier protein] <=> Acyl-carrier protein. CoA + Apo-[acyl-carrier protein] <=> Adenosine 3',5'-bisphosphate + Acyl-carrier protein (R01625, EC 2.7.8.7). Catalysed by holo-[acyl-carrier protein] synthase: PVOR_06530.
- alpha-D-Glucose <=> alpha-D-Glucose 6-phosphate. ATP + alpha-D-Glucose <=> ADP + alpha-D-Glucose 6-phosphate (R01786, EC 2.7.1.2). Catalysed by glucokinase: PVOR_03120, PVOR_09070, PVOR_21119.
- N-Acetylornithine <=> N-Acetyl-L-glutamate 5-semialdehyde. N-Acetylornithine + 2-Oxoglutarate <=> N-Acetyl-L-glutamate 5-semialdehyde + L-Glutamate (R02283, EC 2.6.1.11). Catalysed by acetylornithine/N-succinyldiaminopimelate aminotransferase: PVOR_31689.
- Bilirubin beta-diglucuronide <=> D-Urobilinogen. Bilirubin beta-diglucuronide + 2 H2O + 3 Reduced acceptor <=> D-Urobilinogen + 2 D-Glucuronate + 3 Acceptor (R04979, EC 3.2.1.31). Catalysed by beta-glucuronidase: PVOR_20009.
- Prunasin <=> Mandelonitrile. Prunasin + H2O <=> Mandelonitrile + D-Glucose (R02558, EC 3.2.1.21). Catalysed by beta-glucosidase: PVOR_04733, PVOR_18659, PVOR_32221.
- (R,R)-Butane-2,3-diol <=> (R)-Acetoin. (R,R)-Butane-2,3-diol + NAD+ <=> (R)-Acetoin + NADH + H+ (R02946, EC 1.1.1.4). Catalysed by (R,R)-butanediol dehydrogenase / meso-butanediol dehydrogenase / diacetyl reductase: PVOR_26935.
- Prunasin <=> Amygdalin. Prunasin + D-Glucose <=> Amygdalin + H2O (R02985, EC 3.2.1.21). Catalysed by beta-glucosidase: PVOR_04733, PVOR_18659, PVOR_32221.
- Links (S)-2-Methylbutanoyl-CoA and CoA. (S)-2-Methylbutanoyl-CoA + Enzyme N6-(dihydrolipoyl)lysine <=> CoA + [Dihydrolipoyllysine-residue (2-methylpropanoyl)transferase] S-(2-methylbutanoyl)dihydrolipoyllysine (R03174, EC 2.3.1.168). Catalysed by 2-oxoisovalerate dehydrogenase E2 component (dihydrolipoyl transacylase): PVOR_13154.
- 5-Phosphoribosylamine <=> 5'-Phosphoribosylglycinamide. ATP + 5-Phosphoribosylamine + Glycine <=> ADP + Orthophosphate + 5'-Phosphoribosylglycinamide (R04144, EC 6.3.4.13). Catalysed by phosphoribosylamine---glycine ligase: PVOR_07045.
- 5'-Phosphoribosylglycinamide <=> 5'-Phosphoribosyl-N-formylglycinamide. 10-Formyltetrahydrofolate + 5'-Phosphoribosylglycinamide <=> Tetrahydrofolate + 5'-Phosphoribosyl-N-formylglycinamide (R04325, EC 2.1.2.2). Catalysed by phosphoribosylglycinamide formyltransferase 1: PVOR_07030.
- 5'-Phosphoribosyl-N-formylglycinamide <=> 2-(Formamido)-N1-(5'-phosphoribosyl)acetamidine. ATP + 5'-Phosphoribosyl-N-formylglycinamide + L-Glutamine + H2O <=> ADP + Orthophosphate + 2-(Formamido)-N1-(5'-phosphoribosyl)acetamidine + L-Glutamate (R04463, EC 6.3.5.3). Catalysed by phosphoribosylformylglycinamidine synthase subunit PurS: PVOR_07005; phosphoribosylformylglycinamidine synthase subunit PurQ / glutaminase: PVOR_07010; phosphoribosylformylglycinamidine synthase subunit PurL: PVOR_07015.
- 2-(Formamido)-N1-(5'-phosphoribosyl)acetamidine <=> Aminoimidazole ribotide. ATP + 2-(Formamido)-N1-(5'-phosphoribosyl)acetamidine <=> ADP + Orthophosphate + Aminoimidazole ribotide (R04208, EC 6.3.3.1). Catalysed by phosphoribosylformylglycinamidine cyclo-ligase: PVOR_07025.
- Aminoimidazole ribotide <=> 5-Carboxyamino-1-(5-phospho-D-ribosyl)imidazole. ATP + Aminoimidazole ribotide + HCO3- <=> ADP + Orthophosphate + 5-Carboxyamino-1-(5-phospho-D-ribosyl)imidazole (R07404, EC 6.3.4.18). Catalysed by 5-(carboxyamino)imidazole ribonucleotide synthase: PVOR_06990.
- 5-Carboxyamino-1-(5-phospho-D-ribosyl)imidazole <=> 1-(5-Phospho-D-ribosyl)-5-amino-4-imidazolecarboxylate (R07405, EC 5.4.99.18). Catalysed by 5-(carboxyamino)imidazole ribonucleotide mutase: PVOR_06985.
- 1-(5-Phospho-D-ribosyl)-5-amino-4-imidazolecarboxylate <=> 1-(5'-Phosphoribosyl)-5-amino-4-(N-succinocarboxamide)-imidazole. ATP + 1-(5-Phospho-D-ribosyl)-5-amino-4-imidazolecarboxylate + L-Aspartate <=> ADP + Orthophosphate + 1-(5'-Phosphoribosyl)-5-amino-4-(N-succinocarboxamide)-imidazole (R04591, EC 6.3.2.6). Catalysed by phosphoribosylaminoimidazole-succinocarboxamide synthase: PVOR_07000.
- 1-(5'-Phosphoribosyl)-5-amino-4-(N-succinocarboxamide)-imidazole <=> 1-(5'-Phosphoribosyl)-5-amino-4-imidazolecarboxamide. 1-(5'-Phosphoribosyl)-5-amino-4-(N-succinocarboxamide)-imidazole <=> Fumarate + 1-(5'-Phosphoribosyl)-5-amino-4-imidazolecarboxamide (R04559, EC 4.3.2.2). Catalysed by adenylosuccinate lyase: PVOR_06995.
- 1-(5'-Phosphoribosyl)-5-amino-4-imidazolecarboxamide <=> 1-(5'-Phosphoribosyl)-5-formamido-4-imidazolecarboxamide. 10-Formyltetrahydrofolate + 1-(5'-Phosphoribosyl)-5-amino-4-imidazolecarboxamide <=> Tetrahydrofolate + 1-(5'-Phosphoribosyl)-5-formamido-4-imidazolecarboxamide (R04560, EC 2.1.2.3). Catalysed by phosphoribosylaminoimidazolecarboxamide formyltransferase / IMP cyclohydrolase: PVOR_07035.
- 5'-Phosphoribosylglycinamide <=> 5'-Phosphoribosyl-N-formylglycinamide. Formate + ATP + 5'-Phosphoribosylglycinamide <=> ADP + Orthophosphate + 5'-Phosphoribosyl-N-formylglycinamide (R06974, EC 6.3.1.21). Catalysed by phosphoribosylglycinamide formyltransferase 2: purT (PVOR_18614).
- 2-Octaprenyl-6-methoxy-1,4-benzoquinone <=> 2-Octaprenyl-3-methyl-6-methoxy-1,4-benzoquinone. 2-Octaprenyl-6-methoxy-1,4-benzoquinone + S-Adenosyl-L-methionine <=> 2-Octaprenyl-3-methyl-6-methoxy-1,4-benzoquinone + S-Adenosyl-L-homocysteine (R04990). Catalysed by demethylmenaquinone methyltransferase / 2-methoxy-6-polyprenyl-1,4-benzoquinol methylase: PVOR_13514.
- meso-2,3-Butanediol <=> (S)-Acetoin. meso-2,3-Butanediol + NAD+ <=> (S)-Acetoin + NADH + H+ (R10504, EC 1.1.1.-). Catalysed by (R,R)-butanediol dehydrogenase / meso-butanediol dehydrogenase / diacetyl reductase: PVOR_26935.
- UDP-glucose <=> D-Glucose 1-phosphate. UTP + D-Glucose 1-phosphate <=> Diphosphate + UDP-glucose (R00289, EC 2.7.7.9). Catalysed by UTP--glucose-1-phosphate uridylyltransferase: PVOR_28879, PVOR_31519.
- Sucrose <=> D-Fructose. Sucrose + H2O <=> D-Fructose + D-Glucose (R00801, EC 3.2.1.20, 3.2.1.26). Catalysed by alpha-glucosidase: PVOR_03365, PVOR_05703; beta-fructofuranosidase: PVOR_24399.
- (S)-3-Methyl-2-oxopentanoic acid + Enzyme N6-(lipoyl)lysine <=> [Dihydrolipoyllysine-residue (2-methylpropanoyl)transferase] S-(2-methylbutanoyl)dihydrolipoyllysine + CO2 (R04225, EC 1.2.4.4). Catalysed by 2-oxoisovalerate dehydrogenase E1 component subunit alpha: PVOR_13144; 2-oxoisovalerate dehydrogenase E1 component subunit beta: PVOR_13149.
- Enzyme N6-(dihydrolipoyl)lysine + NAD+ <=> Enzyme N6-(lipoyl)lysine + NADH + H+ (R07618, EC 1.8.1.4). Catalysed by dihydrolipoyl dehydrogenase: PVOR_13139, PVOR_14609.

## Other genes on the map
- PVOR_24934: Nitric-oxide synthase [K00491; EC 1.14.14.47]
- PVOR_23024: fatty acid/phospholipid synthesis protein PlsX [K03621; EC 2.3.1.274]

This pathway is Biosynthesis of secondary metabolites - Paenibacillus vortex.
KEGG pathway pvo01110

## Modules complete in this genome
- Lysine biosynthesis, DAP aminotransferase pathway, aspartate => lysine (M00527)
- Valine/isoleucine biosynthesis, pyruvate => valine / 2-oxobutanoate => isoleucine (M00019)
- Cysteine biosynthesis, serine => cysteine (M00021)
- Shikimate pathway, phosphoenolpyruvate + erythrose-4P => chorismate (M00022)
- Riboflavin biosynthesis, plants and bacteria, GTP => riboflavin/FMN/FAD (M00125)
- Pantothenate biosynthesis, valine/L-aspartate => pantothenate (M00119)
- Threonine biosynthesis, aspartate => homoserine => threonine (M00018)
- Leucine biosynthesis, 2-oxoisovalerate => 2-oxoisocaproate (M00432)
- dTDP-L-Rha biosynthesis, Glc-1P => dTDP-L-Rha (M00793)
